Fatty acid biosynthesis in Helicobacter pylori Aklavik86
Subsystem of 1055532.3 (emmamglass/PATHGENN), a genome-scale metabolic model of Helicobacter pylori Aklavik86. It holds 39 reactions and 11 genes.
The model file names no subsystems; reactions are grouped by the subsystem or pathway that their identifiers have in BiGG, VMH, KEGG or MetaCyc, so a group may be only a fragment of its pathway.
Identifiers like pmx:PERMA_1399 are KEGG genes, often of other species, which seem to stand in for this genome's matching genes.

reaction | equation | compartment | EC | gene rule | PMID
rxn31257_c: (3R)-3-Hydroxypalmitoyl-[acyl-carrier-protein]:NADP+ oxidoreductase | R-3-hydroxypalmitoyl-acyl-carrierprotein- + NADP + 2 H+ ⇌ 3-oxohexadecanoyl-acp + NADPH | cytosol | 1.1.1.100, 2.3.1.85, 2.3.1.86 | pmx:PERMA_1399 or hpyk:HPAKL86_03980 | -
rxn31276_c: 3-oxoacyl-[acyl-carrier-protein] synthase | Myristoyl-ACP + Malonyl-acyl-carrierprotein- ⇌ CO2 + 3-oxohexadecanoyl-acp + ACP | cytosol | 2.3.1.179, 2.3.1.180, 2.3.1.41 | hpyk:HPAKL86_03970 | -
rxn38482_c: 3-oxo-hexanoyl-[acyl-carrier protein] synthase | Malonyl-acyl-carrierprotein- + Butyryl-ACP ⇌ CO2 + 3-Oxohexanoyl-[acp] + ACP | cytosol | 2.3.1.179, 2.3.1.180, 2.3.1.41 | hpyk:HPAKL86_03970 | -
rxn38484_c: 3-Hydroxyhexanoyl-[Acyl-Carrier Protein] Reductase | D-3-Hydroxyhexanoyl-[acp] + NADP ⇌ 3-Oxohexanoyl-[acp] + NADPH | cytosol | 1.1.1.100, 2.3.1.85, 2.3.1.86 | pmx:PERMA_1399 or hpyk:HPAKL86_03980 | -
rxn38486_c: 3-oxo-decanoyl-[acyl-carrier protein] synthase | Octanoyl-ACP + Malonyl-acyl-carrierprotein- ⇌ CO2 + 3-oxodecanoyl-acp + ACP | cytosol | 2.3.1.179, 2.3.1.180, 2.3.1.41 | hpyk:HPAKL86_03970 | -
rxn31255_c: (3R)-3-Hydroxydecanoyl-[acyl-carrier-protein]:NADP+ oxidoreductase | (R)-3-Hydroxydecanoyl-[acyl-carrier protein] + NADP ⇌ 3-oxodecanoyl-acp + NADPH + H+ | cytosol | 1.1.1.100, 2.3.1.85, 2.3.1.86 | pmx:PERMA_1399 or hpyk:HPAKL86_03980 | -
rxn38490_c: Beta-Ketoacyl-Acp Synthetase | Dodecanoyl-ACP + Malonyl-acyl-carrierprotein- ⇌ CO2 + 3-oxotetradecanoyl-acp + ACP | cytosol | 2.3.1.179, 2.3.1.180, 2.3.1.41 | hpyk:HPAKL86_03970 | -
rxn38492_c: 3-Oxo-Meristoyl-[Acyl-Carrier Protein] Reductase | NADP + HMA ⇌ 3-oxotetradecanoyl-acp + NADPH | cytosol | 1.1.1.100, 2.3.1.85, 2.3.1.86 | pmx:PERMA_1399 or hpyk:HPAKL86_03980 | -
rxn38485_c: 3-oxo-octanoyl-[acyl-carrier protein] synthase | H+ + Hexanoyl-ACP + Malonyl-acyl-carrierprotein- ⇌ CO2 + 3-oxooctanoyl-acp + ACP | cytosol | 2.3.1.179, 2.3.1.180, 2.3.1.41 | hpyk:HPAKL86_03970 | -
rxn31256_c: (3R)-3-Hydroxyoctanoyl-[acyl-carrier-protein]:NADP+ oxidoreductase | (R)-3-Hydroxyoctanoyl-[acyl-carrier protein] + NADP ⇌ 3-oxooctanoyl-acp + NADPH + H+ | cytosol | 1.1.1.100, 2.3.1.85, 2.3.1.86 | pmx:PERMA_1399 or hpyk:HPAKL86_03980 | -
rxn37965_c: Acetoacetyl-[Acyl-Carrier Protein] Synthase | Acetyl-ACP + Malonyl-acyl-carrierprotein- ⇌ CO2 + Acetoacetyl-ACP + ACP | cytosol | 2.3.1.179, 2.3.1.180, 2.3.1.41 | hpyk:HPAKL86_03970 | -
rxn31254_c: (3R)-3-Hydroxybutanoyl-[acyl-carrier protein]:NADP+ oxidoreductase | (R)-3-Hydroxybutanoyl-[acyl-carrier protein] + NADP ⇌ Acetoacetyl-ACP + NADPH | cytosol | 1.1.1.100, 2.3.1.85, 2.3.1.86 | pmx:PERMA_1399 or hpyk:HPAKL86_03980 | -
rxn38487_c: 3-oxo-dodecanoyl-[acyl-carrier protein] synthase | Decanoyl-ACP + Malonyl-acyl-carrierprotein- ⇌ CO2 + 3-oxododecanoyl-acp + ACP | cytosol | 2.3.1.179, 2.3.1.180, 2.3.1.41 | hpyk:HPAKL86_03970 | -
rxn38489_c: 3-Oxo-Dodecanoyl-[Acyl-Carrier Protein] Reductase | D-3-Hydroxydodecanoyl-[acp] + NADP ⇌ 3-oxododecanoyl-acp + NADPH | cytosol | 1.1.1.100, 2.3.1.85, 2.3.1.86 | pmx:PERMA_1399 or hpyk:HPAKL86_03980 | -
rxn30096_c: 3-Oxoacyl-[Acyl-Carrier-Protein] Synthase Homolog | H+ + hexadecanoyl-acp + Malonyl-acyl-carrierprotein- ⇌ 3-Oxostearoyl-[acp] + CO2 + ACP | cytosol | 2.3.1.-, 2.3.1.179, 2.3.1.41 | hpyk:HPAKL86_03970 | -
rxn30156_c: FabD | H+ + Malonyl-CoA + ACP ⇌ CoA + Malonyl-acyl-carrierprotein- | cytosol | 2.3.1.39, 2.3.1.85, 2.3.1.86 | hpyk:HPAKL86_01615 | -
rxn31275_c: C-acyltransferase(decarboxylating, oxoacyl- and enoyl-reducing) | Myristoyl-ACP + NAD ⇌ (2E)-Tetradecenoyl-[acp] + NADH + 2 H+ | cytosol | 1.3.1.9, 2.3.1.86 | hpyk:HPAKL86_06015 | -
rxn30116_c: C-acyltransferase(decarboxylating, oxoacyl- and enoyl-reducing and | NADP + Myristoyl-ACP ⇌ NADPH + 2 H+ + (2E)-Tetradecenoyl-[acp] | cytosol | 1.3.1.10, 2.3.1.85 | hpyk:HPAKL86_06015 | -
rxn31326_c: Fatty-Acid Synthase | HMA ⇌ H2O + (2E)-Tetradecenoyl-[acp] | cytosol | 2.3.1.85, 2.3.1.86, 4.2.1.59 | hpyk:HPAKL86_00660 | -
rxn38011_c: ACCOACr | H2CO3 + ATP + Acetyl-CoA → Malonyl-CoA + ADP + Phosphate + H+ | cytosol | 6.4.1.2 | hpyk:HPAKL86_03965 or hpyk:HPAKL86_05500 or hpyk:HPAKL86_04675 or hpyk:HPAKL86_05505 | -
rxn37337_c: Acyl-Coenzyme A Ligase | Palmitate + ATP + CoA → Palmitoyl-CoA + PPi + AMP + H+ | cytosol | 6.2.1.3 | ful:C4N20_00865 | -
rxn31323_c: Fatty-Acid Synthase | (R)-3-Hydroxyoctanoyl-[acyl-carrier protein] ⇌ H2O + (2E)-Octenoyl-[acp] | cytosol | 2.3.1.85, 2.3.1.86, 4.2.1.58 | hpyk:HPAKL86_00660 | -
rxn34718_c: Enoyl-[Acyl-Carrier-Protein] Reductase (Nadph) (N-C8:0) | (2E)-Octenoyl-[acp] + NADPH + H+ ⇌ Octanoyl-ACP + NADP | cytosol | 1.3.1.10, 1.3.1.39, 2.3.1.85 | hpyk:HPAKL86_06015 | -
rxn25746_c: Trans Oct-2-Enoyl-[Acp] Reductase | NAD + Octanoyl-ACP ⇌ NADH + H+ + (2E)-Octenoyl-[acp] | cytosol | 1.3.1.9, 2.3.1.86 | hpyk:HPAKL86_06015 | -
rxn31322_c: Fatty-Acid Synthase | D-3-Hydroxyhexanoyl-[acp] ⇌ H2O + (2E)-Hexenoyl-[acp] | cytosol | 2.3.1.85, 2.3.1.86, 4.2.1.58 | hpyk:HPAKL86_00660 | -
rxn34717_c: Enoyl-[Acyl-Carrier-Protein] Reductase (Nadph) (N-C6:0) | (2E)-Hexenoyl-[acp] + NADPH + H+ ⇌ Hexanoyl-ACP + NADP | cytosol | 1.3.1.10, 1.3.1.39, 2.3.1.85 | hpyk:HPAKL86_06015 | -
rxn25745_c: Trans Hex-2-Enoyl-[Acp]-Reductase | NAD + Hexanoyl-ACP ⇌ NADH + H+ + (2E)-Hexenoyl-[acp] | cytosol | 1.3.1.9, 2.3.1.86 | hpyk:HPAKL86_06015 | -
rxn31324_c: Fatty-Acid Synthase | (R)-3-Hydroxydecanoyl-[acyl-carrier protein] ⇌ H2O + H+ + (2E)-Decenoyl-[acp] | cytosol | 2.3.1.85, 2.3.1.86, 4.2.1.58 | hpyk:HPAKL86_00660 | -
rxn31272_c: 2enoyl-acp reductase (c10:0) | Decanoyl-ACP + NAD ⇌ (2E)-Decenoyl-[acp] + NADH + 2 H+ | cytosol | 1.3.1.9, 2.3.1.86 | hpyk:HPAKL86_06015 | -
rxn34709_c: Enoyl-[Acyl-Carrier-Protein] Reductase (Nadph) (N-C10:0) | NADPH + 2 H+ + (2E)-Decenoyl-[acp] ⇌ NADP + Decanoyl-ACP | cytosol | 1.3.1.10, 2.3.1.85 | hpyk:HPAKL86_06015 | -
rxn31321_c: Crotonoyl-[Acyl-Carrier-Protein] Hydratase | (R)-3-Hydroxybutanoyl-[acyl-carrier protein] ⇌ H2O + But-2-enoyl-[acyl-carrier protein] | cytosol | 4.2.1.58 | hpyk:HPAKL86_00660 | -
rxn31253_c: 2enoyl-acp reductase (c4:0) | Butyryl-ACP + NAD ⇌ But-2-enoyl-[acyl-carrier protein] + NADH + 2 H+ | cytosol | 1.3.1.9, 2.3.1.86 | hpyk:HPAKL86_06015 | -
rxn34716_c: Enoyl-[Acyl-Carrier-Protein] Reductase (Nadph) (N-C4:0) | NADPH + 2 H+ + But-2-enoyl-[acyl-carrier protein] ⇌ NADP + Butyryl-ACP | cytosol | 1.3.1.10 | hpyk:HPAKL86_06015 | -
rxn31325_c: Fatty-Acid Synthase | D-3-Hydroxydodecanoyl-[acp] ⇌ H2O + (2E)-Dodecenoyl-[acp] | cytosol | 2.3.1.85, 2.3.1.86, 4.2.1.58 | hpyk:HPAKL86_00660 | -
rxn25749_c: Trans Dodec-2-Enoyl-[Acp] Reductase | Dodecanoyl-ACP + NAD ⇌ (2E)-Dodecenoyl-[acp] + NADH + 2 H+ | cytosol | 1.3.1.9, 2.3.1.86 | hpyk:HPAKL86_06015 | -
rxn34710_c: Enoyl-[Acyl-Carrier-Protein] Reductase (Nadph) (N-C12:0) | NADPH + 2 H+ + (2E)-Dodecenoyl-[acp] ⇌ NADP + Dodecanoyl-ACP | cytosol | 1.3.1.10, 1.3.1.39, 2.3.1.85 | hpyk:HPAKL86_06015 | -
rxn31327_c: Fatty-Acid Synthase | 2 H+ + R-3-hydroxypalmitoyl-acyl-carrierprotein- ⇌ H2O + (2E)-Hexadecenoyl-[acp] | cytosol | 2.3.1.85, 2.3.1.86, 4.2.1.61 | hpyk:HPAKL86_00660 | -
rxn31887_c: Hexadecanoyl-[Acyl-Carrier Protein:Malonyl-Coa | (2E)-Hexadecenoyl-[acp] + NADPH + H+ ⇌ hexadecanoyl-acp + NADP | cytosol | 1.3.1.10, 2.3.1.85 | hpyk:HPAKL86_06015 | -
rxn31277_c: 2enoyl-acp reductase (c16:0) | NAD + hexadecanoyl-acp ⇌ NADH + H+ + (2E)-Hexadecenoyl-[acp] | cytosol | 1.3.1.9, 2.3.1.86 | hpyk:HPAKL86_06015 | -